One subsystem of AGORA2 Enterococcus faecalis TX2134, a genome-scale metabolic model of Enterococcus faecalis TX2134, version 2.01: 9 reactions and 8 genes.

reaction | equation | compartment | EC | gene rule | PMID
NAD Kinase | ATP + NAD+ => ADP + H+ + NADP+ | cytosol | 2.7.1.23 | 749518.3.peg.2350 | -
NAD kinase (dTTP) | dTTP + NAD+ => dTDP + H+ + NADP+ | cytosol | 2.7.1.23 | 749518.3.peg.2350 | -
NADH peroxidase | Hydrogen peroxide + H+ + NADH => 2 H2O + NAD+ | cytosol | - | 749518.3.peg.1149 | -
Purine-Nucleoside Phosphorylase | phosphate + N-Ribosylnicotinamide <=> H+ + Nicotinamide + alpha-D-Ribose 1-phosphate | cytosol | 2.4.2.-, 2.4.2.1 | 749518.3.peg.1851 and 749518.3.peg.1852 | -
nicotinamidase | H2O + Nicotinamide => Nicotinate + Ammonium | cytosol | 3.5.1.19 | 749518.3.peg.2041 | -
NAPRTase | H+ + Nicotinate + 5-Phospho-alpha-D-ribose 1-diphosphate => Nicotinate D-ribonucleotide + Diphosphate | cytosol | 2.4.2.11 | 749518.3.peg.2311 | -
Nicotinate-Nucleotide Adenylyltransferase | ATP + H+ + Nicotinate D-ribonucleotide => Deamino-NAD+ + Diphosphate | cytosol | 2.7.7.1, 2.7.7.18 | 749518.3.1662.peg | -
NAD synthase (nh3) | ATP + Deamino-NAD+ + Ammonium => AMP + H+ + NAD+ + Diphosphate | cytosol | 6.3.1.5, 6.3.5.1 | 749518.3.2310.peg | -
nucleotide phosphatase | H+ + Nicotinate + alpha-D-Ribose 1-phosphate <=> Nicotinate D-ribonucleoside + phosphate | cytosol | 2.4.2.1 | 749518.3.peg.1851 and 749518.3.peg.1852 | -

Subsystem: NAD metabolism